GCA_013009555.1 (dienerlab/2026_strain_course): L-arabinose degradation I
Organism: an organism or community that the file does not name
4 reactions and 2 genes.

- L-Arabinose <-> L-Ribulose in the cytosol. L-Arabinose aldose-ketose-isomerase (EC 5.3.1.4), encoded by CP046176_1_998.
- beta-L-Arabinose <-> L-Ribulose in the cytosol. L-Arabinose aldose-ketose-isomerase (EC 5.3.1.4), encoded by CP046176_1_998.
- alpha-L-Arabinose <-> L-Ribulose in the cytosol. L-Arabinose aldose-ketose-isomerase (EC 5.3.1.4), encoded by CP046176_1_998.
- L-ribulose-5-phosphate <-> D-Xylulose5-phosphate in the cytosol. L-ribulose-5-phosphate 4-epimerase (EC 5.1.3.4), encoded by CP046176_1_999.

Genes: CP046176_1_998, CP046176_1_999